Purine metabolism in Rickettsia prowazekii str. Breinl
Subsystem of Path2Models BMID000000142830, a genome-scale metabolic model of Rickettsia prowazekii str. Breinl. It holds 27 reactions and 23 genes.
The model assigns no subsystems; reactions are grouped by the KEGG pathway of their KEGG reaction, so a group may be only a fragment of its pathway. Arrows are two-way because the pipeline did not curate directions.

1. 1-(5-Phosphoribosyl)-5-amino-4-carboxyimidazole:L-aspartate ligase (ADP-forming) (MNXR4425_i), EC 6.3.2.6
   H(+) + (2S)-2-[5-amino-1-(5-O-phosphonato-beta-D-ribosyl)imidazole-4-carboxamido]succinate + ADP + phosphate <-> ATP + L-aspartate(1-) + 5-amino-1-(5-phosphonato-D-ribosyl)imidazole-4-carboxylate  (intracellular)
   Genes: H375_4000

2. ATP:ADP phosphatransferase (MNXR883_i), EC 2.4.2.12, 2.7.4.6, 3.6.4.10
   ATP + ADP <-> ATP + ADP  (intracellular)
   Genes: H375_5750

3. 2'-Deoxyadenosine 5'-diphosphate:oxidized-thioredoxin 2'-oxidoreductase (MNXR55886_i), EC 1.17.4.1
   thioredoxin + ADP <-> thioredoxin disulfide + H2O + dADP  (intracellular)
   Genes: H375_1000 or H375_990

4. ATP:dADP phosphotransferase (MNXR55765_i), EC 2.7.4.6
   ATP + dADP <-> dATP + ADP  (intracellular)
   Genes: H375_5750

5. Deoxyadenosine 5'-triphosphate:DNA deoxynucleotidyltransferase (DNA-directed) (MNXR14582_i), EC 2.7.7.7
   diphosphate(3-) + DNA <-> dATP + DNA  (intracellular)
   Genes: H375_1900 or H375_4340 or H375_4540 or H375_6420 or H375_6500 or H375_7450 or H375_7470 or H375_7920

6. dATP:pyruvate 2-O-phosphotransferase (MNXR59224_i), EC 2.7.1.40
   pyruvate + dATP <-> H(+) + dADP + phosphoenolpyruvate  (intracellular)
   Genes: H375_5750

7. ATP:dAMP phosphotransferase (MNXR55198_i), EC 2.7.4.11, 2.7.4.3
   dADP + ADP <-> ATP + dAMP  (intracellular)
   Genes: H375_8940

8. ATP:pyruvate 2-O-phosphotransferase (MNXR4545_i), EC 2.7.1.40
   pyruvate + ATP <-> H(+) + ADP + phosphoenolpyruvate  (intracellular)
   Genes: H375_5750

9. GTP:pyruvate 2-O-phosphotransferase (MNXR59149_i), EC 2.7.1.40
   H(+) + pyruvate + GTP <-> H(+) + GDP(2-) + phosphoenolpyruvate  (intracellular)
   Genes: H375_5750

10. 2'-Deoxyguanosine 5'-diphosphate:oxidized-thioredoxin 2'-oxidoreductase (MNXR55888_i), EC 1.17.4.1
   thioredoxin + GDP(2-) <-> thioredoxin disulfide + H2O + dGDP  (intracellular)
   Genes: H375_1000 or H375_990

11. ATP:dGMP phosphotransferase (MNXR55214_i), EC 2.7.4.12, 2.7.4.8
   dGDP + ADP <-> ATP + dGMP(2-)  (intracellular)
   Genes: H375_7580

12. ATP:dGDP phosphotransferase (MNXR55762_i), EC 2.7.4.6
   H(+) + ATP + dGDP <-> dGTP(3-) + ADP  (intracellular)
   Genes: H375_5750

13. Deoxyguanosine 5'-triphosphate:DNA deoxynucleotidyltransferase (DNA-directed) (MNXR14583_i), EC 2.7.7.7
   diphosphate(3-) + DNA <-> dGTP(3-) + DNA  (intracellular)
   Genes: H375_1900 or H375_4340 or H375_4540 or H375_6420 or H375_6500 or H375_7450 or H375_7470 or H375_7920

14. dGTP triphosphohydrolase (MNXR3905_i), EC 3.1.5.1
   H2O + dGTP(3-) <-> H(+) + triphosphate(4-) + 2'-deoxyguanosine  (intracellular)
   Genes: H375_5660

15. dGTP:pyruvate 2-O-phosphotransferase (MNXR59293_i), EC 2.7.1.40
   pyruvate + dGTP(3-) <-> H(+) + dGDP + phosphoenolpyruvate  (intracellular)
   Genes: H375_5750

16. ATP:GMP phosphotransferase (MNXR55568_i), EC 2.7.4.8
   H(+) + GMP(3-) + ATP <-> GDP(2-) + ADP  (intracellular)
   Genes: H375_7580

17. polyribonucleotide:phosphate guanylyltransferase (MNXR59154_i), EC 2.7.7.8
   A 3'-phosphopolynucleotide + phosphate <-> GDP(2-) + A 3'-phosphopolynucleotide  (intracellular)
   Genes: H375_1090

18. polyribonucleotide:phosphate adenylyltransferase (MNXR59152_i), EC 2.7.7.8
   A 3'-phosphopolynucleotide + phosphate <-> A 3'-phosphopolynucleotide + ADP  (intracellular)
   Genes: H375_1090

19. ATP:polynucleotide adenylyltransferase (MNXR59150_i), EC 2.7.7.19, 2.7.7.48, 2.7.7.6
   ATP + A 3'-phosphopolynucleotide <-> diphosphate(3-) + A 3'-phosphopolynucleotide  (intracellular)
   Genes: H375_360 or H375_4880 or H375_4890 or H375_8970

20. GTP:RNA guanylyltransferase (DNA-directed) (MNXR59156_i), EC 2.7.7.48, 2.7.7.6
   A 3'-phosphopolynucleotide + GTP <-> diphosphate(3-) + A 3'-phosphopolynucleotide  (intracellular)
   Genes: H375_360 or H375_4880 or H375_4890 or H375_8970

21. ATP:GDP phosphotransferase (MNXR55757_i), EC 2.7.4.6, 2.7.4.8
   H(+) + GTP + ADP <-> ATP + GDP(2-)  (intracellular)
   Genes: H375_5750

22. ATP:AMP phosphotransferase (MNXR479_i), EC 2.7.4.3
   AMP + ATP <-> 2 ADP  (intracellular)
   Genes: H375_8940

23. ATP:IDP phosphotransferase (MNXR55766_i), EC 2.7.4.6
   H(+) + ATP + IDP <-> ITP(3-) + ADP  (intracellular)
   Genes: H375_5750

24. guanosine 3'-diphosphate 5'-triphosphate 5'-phosphohydrolase (MNXR55609_i), EC 3.6.1.11, 3.6.1.40
   2 H(+) + guanosine 3',5'-bis(diphosphate) + phosphate <-> H(+) + guanosine 3'-diphosphate 5'-triphosphate + H2O  (intracellular)
   Genes: H375_3220

25. ATP:GTP 3'-diphosphotransferase (MNXR55610_i), EC 2.7.6.5
   H(+) + AMP + guanosine 3'-diphosphate 5'-triphosphate <-> ATP + GTP  (intracellular)
   Genes: H375_9060

26. ATP:dIDP phosphotransferase (MNXR55758_i), EC 2.7.4.6
   dIDP + ATP <-> dITP + ADP  (intracellular)
   Genes: H375_5750

27. ATP:adenylylsulfate 3'-phosphotransferase (MNXR513_i), EC 2.7.1.25
   H(+) + 3'-phosphoadenosine-5'-phosphosulfate + ADP <-> adenosine 5'-phosphosulfate + ATP  (intracellular)
   Genes: H375_3170

Genes: H375_1000, H375_990, H375_4000, H375_1090, H375_360, H375_4880, H375_4890, H375_8970, H375_1900, H375_4340, H375_4540, H375_6420, H375_6500, H375_7450, H375_7470, H375_7920, H375_5750, H375_8940, H375_7580, H375_3220, H375_9060, H375_5660, H375_3170